AGORA2 Streptococcus agalactiae MRI Z1 206: Methionine and cysteine metabolism
Organism: Streptococcus agalactiae MRI Z1 206
23 reactions and 28 genes.

- Acetyl-CoA + L-homoserine <=> O-Acetyl-L-homoserine + CoA in the cytosol. homoserine O-trans-acetylase (EC 2.3.1.31), no gene assigned. MetaNetX MNXR3046.
- O-Acetyl-L-homoserine + Reduced thioredoxin + thiosulfate(2-) <=> Acetate + H+ + L-homocysteine + Sulfite + Oxidized thioredoxin in the cytosol. O-Acetyl-L-homoserine acetate-lyase (EC 2.5.1.49), no gene assigned. MetaNetX MNXR93985.
- O-Acetyl-L-serine + Reduced thioredoxin + thiosulfate(2-) <=> Acetate + L-cysteine + H+ + Sulfite + Oxidized thioredoxin in the cytosol. cysteine synthase (Thiosulfate) (EC 2.5.1.47), encoded by SAG0119_RS0108820. MetaNetX MNXR82091.
- L-cysteine + H2O => Hydrogen sulfide + Ammonium + Pyruvate in the cytosol. Cysteine Desulfhydrase (EC 4.4.1.1), encoded by SAG0119_RS0103330 or WP_000568316.1. MetaNetX MNXR82085.
- O-Acetyl-L-serine + Hydrogen sulfide => Acetate + L-cysteine + H+ in the cytosol. cysteine synthase (EC 2.5.1.47), encoded by 1154843.3.1747_5.peg. MetaNetX MNXR30965.
- 3-Sulfolactate <=> H+ + Pyruvate + Sulfite in the cytosol. 3-sulfolactate bisulfite-lyase, encoded by SAG0119_RS0108275 or gloA [WP_001116199.1].
- 3-mercaptopyruvate + Sulfite => Pyruvate + thiosulfate(2-) in the cytosol. 3-Mercaptopyruvate:Cyanide Sulfurtransferase (EC 2.8.1.2), encoded by SAG0119_RS0102600. Rhea 21743; KEGG R03105.
- L-Methionine Sulfoxide + Reduced thioredoxin <=> H2O + L-methionine + Oxidized thioredoxin in the cytosol. L-methionine-S-oxide reductase, reversible (EC 1.8.4.13, 1.8.4.14), encoded by SAG0119_RS0108135. MetaNetX MNXR83306.
- ATP + H2O + L-methionine => S-Adenosyl-L-methionine + phosphate + Diphosphate in the cytosol. Methionine Adenosyltransferase (EC 2.5.1.6), encoded by SAG0119_RS0100620. Rhea 21083; KEGG R00177; MetaNetX MNXR101407.
- 5 Methyltetrahydropteroyltri L glutamate + S-Adenosyl-L-homocysteine + H+ <=> S-Adenosyl-L-methionine + Tetrahydropteroyltri L glutamate in the cytosol. Methyltransferase (EC 2.1.1.-), encoded by SAG0119_RS0102230 or WP_000241559.1. MetaNetX MNXR29256.
- 3 S-Adenosyl-L-methionine <=> 3 5-Methylthioadenosine + 4 H+ + Nicotianamine in the cytosol. S-adenosyl-L-methionine:S-adenosyl-L-methionine 3-amino-3-carboxypropyltransferase, encoded by SAG0119_RS0108820.
- S-Adenosyl-L-methionine + L-homocysteine => S-Adenosyl-L-homocysteine + H+ + L-methionine in the cytosol. homocysteine S-methyltransferase (EC 2.1.1.10), encoded by 1154843.3.1482.peg. MetaNetX MNXR2929.
- S-Adenosyl-L-homocysteine + H2O <=> Adenosine + L-homocysteine in the cytosol. Adenosylhomocysteinase (EC 3.3.1.1), encoded by WP_000158740.1 or WP_000128173.1 or SAG0119_RS0104430. MetaNetX MNXR578.
- L-homocysteine + L-serine => L-cystathionine + H2O in the cytosol. Cystathionine Beta-Synthase (EC 4.2.1.22), encoded by 1154843.3.1747_5.peg. Rhea 10115; KEGG R01290; MetaNetX MNXR97019.
- L-homocysteine + S-Methyl-L-methionine => H+ + 2 L-methionine in the cytosol. Homocysteine Methyltransferase (EC 2.1.1.10), encoded by WP_000532326.1 or SAG0119_RS0107465. MetaNetX MNXR2930.
- 5-Methyltetrahydrofolate + L-homocysteine <=> H+ + L-methionine + 5,6,7,8-Tetrahydrofolate in the cytosol. 5-MethyltetrahydrofolateL-homocysteine S-methyltransferase (EC 2.1.1.13), no gene assigned. MetaNetX MNXR3495.
- 5 Methyltetrahydropteroyltri L glutamate + L-homocysteine => L-methionine + Tetrahydropteroyltri L glutamate in the cytosol. 5 methyltetrahydropteroyltriglutamate homocysteine S methyltransferase (EC 2.1.1.14), encoded by 1154843.3.444_18.peg. MetaNetX MNXR7613.
- S-Adenosyl-L-homocysteine + H2O <=> Adenine + S-Ribosyl-L-homocysteine in the cytosol. S-adenosylhomocysteine nucleosidase reversible (EC 3.2.2.9), encoded by SAG0119_RS0101860 and SAG0119_RS0101860. MetaNetX MNXR579.
- S-Ribosyl-L-homocysteine => 4,5-dihydroxy-2,3-pentanedione + L-homocysteine in the cytosol. S-ribosylhomocysteine cleavage enzyme (EC 4.4.1.21), encoded by SAG0119_RS0108960 or WP_000159885.1. MetaNetX MNXR4623.
- 3-Mercaptolactate + NAD+ <=> H+ + 3-mercaptopyruvate + NADH in the cytosol. 3-Mercaptolactate:NAD+ Oxidoreductase (EC 1.1.1.27), encoded by QOR44_RS04470 [WP_000127487.1] or SAG0119_RS0100040 or SAG0119_RS0108725 or WP_000197055.1. MetaNetX MNXR69411.
- hydrogen cyanide + 3-mercaptopyruvate => H+ + Pyruvate + thiocyanate in the cytosol. 3-Mercaptopyruvate Sulfurtransferase (EC 2.8.1.2), encoded by SAG0119_RS0102600. KEGG R03106; MetaNetX MNXR101422.
- Acetyl-CoA + L-serine => O-Acetyl-L-serine + CoA in the cytosol. Serine acetyltransferase (EC 2.3.1.30), encoded by 1154843.3.767_1.peg. MetaNetX MNXR4808.
- L-serine => Ammonium + Pyruvate in the cytosol. L-Serine Ammonia-Lyase Ec:4.3.1.17, encoded by SAG0119_RS0106175 and SAG0119_RS0106170. MetaNetX MNXR84190.

Genes: SAG0119_RS0102230, WP_000241559.1, WP_000158740.1, WP_000128173.1, SAG0119_RS0104430, SAG0119_RS0101860, SAG0119_RS0108820, SAG0119_RS0103330, WP_000568316.1, 1154843.3.1747_5.peg, 1154843.3.1482.peg, WP_000532326.1, SAG0119_RS0107465, SAG0119_RS0102600, QOR44_RS04470, SAG0119_RS0100040, SAG0119_RS0108725, WP_000197055.1, SAG0119_RS0100620, SAG0119_RS0108135, 1154843.3.444_18.peg, SAG0119_RS0108960, WP_000159885.1, 1154843.3.767_1.peg, SAG0119_RS0108275, gloA, SAG0119_RS0106175, SAG0119_RS0106170